Cofactor and Prosthetic Group Biosynthesis, Porphyrin and Chlorophyll Metabolism in an organism or community that the file does not name
Subsystem of CP060288 (sDiegoMart/coralme), a genome-scale metabolic model of an organism or community that the file does not name. It holds 3 reactions and 3 genes.
The model file names no subsystems; reactions are grouped by the subsystem or pathway that their identifiers have in BiGG, VMH, KEGG or MetaCyc, so a group may be only a fragment of its pathway.

reaction | equation | compartment | EC | gene rule | PMID
HYGBDIAS: Hydrogenobyrinic acid a c diamide synthase  glutamine hydrolysing | 2 ATP + H2O + 2 L-Glutamine + Hydrogenobyrinate -> 2 ADP + 2 L-Glutamate + 2 H+ + Diphosphate + Hydrogenobyrinate a,c diamide | cytosol | 6.3.5.11, 6.3.5.9 | G_PA14_47760 | -
COCHL: Cobaltochelatase | ATP + H2O + Co2+ + Hydrogenobyrinate a,c diamide -> ADP + Phosphate + 2 H+ + Cob(II)yrinate a,c diamide | cytosol | 6.6.1.2 | G_PA14_25970 | -
BLUB: Cobalamin biosynthesis | H2O + O2 + Reduced FMN -> Urea + D-Erythrose 4-phosphate + 5,6-Dimethylbenzimidazole + 1,2-Dioxopropanoic acid | cytosol | 1.13.11.79 | G_PA14_47750 | -